One subsystem of AGORA2 Escherichia coli 2866450, a genome-scale metabolic model of Escherichia coli 2866450, version 2.01: 12 reactions and 19 genes.

1. S-Alkyl-L-cysteine S-oxide alkyl-sulfenate-lyase
   S-Alkyl-L-cysteine S-oxide ⇌ 2-aminoacrylic acid + Alkyl sulfenate  (cytosol)
   Genes: EC2866450_RS18310

2. thiol-containing-reductant:hydroperoxide oxidoreductase
   2 Aryl thiol + Hydroperoxide ⇌ H2O + alcohol + Oxidized thiol-containing reductant (R-S-S-R)  (cytosol)
   Genes: WP_001068682.1

3. S-Methyl-3-phospho-1-thio-D-glycerate phosphohydrolase
   H2O + S-Methyl-3-phospho-1-thio-D-glycerate ⇌ H+ + S-Methyl-1-thio-D-glycerate + phosphate  (cytosol)
   Genes: WP_001031729.1 or EC2866450_RS20275

4. Sulfoacetaldehyde acetyltransferase, EC 2.3.3.15
   phosphate + Sulfoacetaldehyde → Acetyl phosphate + H+ + Sulfite  (cytosol)
   Genes: EC2866450_RS02570 or WP_003963242.1

5. sulfite reductase (NADPH2), EC 1.8.1.2
   5 H+ + 3 NADPH + Sulfite → 3 H2O + Hydrogen sulfide + 3 NADP+  (cytosol)
   Genes: 1116028.3.3161_14.peg or 1116028.3.3162_15.peg

6. Thiosulfate thiol sulfurtransferase
   2 Reduced glutathione + thiosulfate(2-) ⇌ Oxidized glutathione + Hydrogen sulfide + Sulfite  (cytosol)
   Genes: WP_001387955.1
   MetaNetX MNXR84885

7. Thiosulfate Sulfurtransferase, EC 2.8.1.1
   hydrogen cyanide + thiosulfate(2-) ⇌ H+ + Sulfite + thiocyanate  (cytosol)
   Genes: EC2866450_RS20485
   MetaNetX MNXR68599

8. Sulfate adenyltransferase, EC 2.7.7.4
   ATP + GTP + H2O + sulfate → 5-adenylyl sulfate(2-) + GDP + phosphate + Diphosphate  (cytosol)
   Genes: (WP_000372108.1 or EC2866450_RS16160) and EC2866450_RS16155
   MetaNetX MNXR69878

9. Taurine dioxygenase, EC 1.14.11.17
   2-Oxoglutarate + O2 + Taurine → Aminoacetaldehyde + CO2 + H+ + Sulfite + Succinate  (cytosol)
   Genes: EC2866450_RS02730
   MetaNetX MNXR69939

10. FMN-dependent monooxygenase taurine
   Reduced FMN + O2 + Taurine → Aminoacetaldehyde + FMN + H2O + H+ + Sulfite  (cytosol)
   Genes: EC2866450_RS06140 or WP_000055996.1
   MetaNetX MNXR82821

11. AMP,sulfite:thioredoxin-disulfide oxidoreductase(adenosine-5-phosphosulfate-forming), EC 1.8.4.10
   H2O + Phosphoadenosine phosphosulfate + Reduced thioredoxin → AMP + 2 H+ + phosphate + Sulfite + Oxidized thioredoxin  (cytosol)
   Genes: EC2866450_RS16215 and unknown gene
   MetaNetX MNXR81713

12. Thioredoxin reductase (EC 1.8.1.9)
   H+ + NADPH + Oxidized thioredoxin ⇌ NADP+ + Reduced thioredoxin  (cytosol)
   Genes: WP_000537418.1 or EC2866450_RS05760
   MetaNetX MNXR84310

Subsystem: Sulfur metabolism